A KEGG organism pathway
Organism: Brucella abortus bv. 6 870 (Prokaryotes > Bacteria > Alphaproteobacteria > Brucella)
Projected from a reference pathway through KEGG orthologs, so not all of it need apply to this organism.

Reactions
  L-Aspartate <=> Oxaloacetate. L-Aspartate + 2-Oxoglutarate <=> Oxaloacetate + L-Glutamate (R00355, EC 2.6.1.1). Catalysed by aspartate aminotransferase: DO74_416.
  L-Asparagine => L-Aspartate. L-Asparagine + H2O <=> L-Aspartate + Ammonia (R00485, EC 3.5.1.1). Catalysed by L-asparaginase: DO74_2075, DO74_2077.
  L-Aspartate => Fumarate. L-Aspartate <=> Fumarate + Ammonia (R00490, EC 4.3.1.1). Catalysed by aspartate ammonia-lyase: DO74_2079.

The pathway described above: Alanine, aspartate and glutamate metabolism - Brucella abortus bv. 6 870
KEGG pathway babr00250
Class: Metabolism > Amino acid metabolism

Modules complete in this genome
  GABA (gamma-Aminobutyrate) shunt (M00027)
